One subsystem of 2014_09_19_dead (marichards/methanococcus), a genome-scale metabolic model of an organism or community that the file does not name: 3 reactions and 3 genes.
The model file names no subsystems; reactions are grouped by the subsystem or pathway that their identifiers have in BiGG, VMH, KEGG or MetaCyc, so a group may be only a fragment of its pathway.

- H2O + ATP + Pyruvate => H + Phosphate + Phosphoenolpyruvate + AMP in the cytosol. ATP:pyruvate,water phosphotransferase (EC 2.7.9.2), encoded by mmp1094.
- CoA + Pyruvate => Acetyl-CoA + Formate in the cytosol. Acetyl-CoA:formate C-acetyltransferase (EC 2.3.1.54), encoded by mmp0580.
- NADP + L-Malate <=> H + NADPH + Oxaloacetate in the cytosol. (S)-Malate:NADP+ oxidoreductase (EC 1.1.1.82), encoded by mmp0645.

Genes: mmp1094, mmp0580, mmp0645

Subsystem: Pyruvate metabolism